One subsystem of GCA_040096145.1 (dienerlab/2026_strain_course), a genome-scale metabolic model of an organism or community that the file does not name: 3 reactions and 3 genes.

1. ATP:selenide, water phosphotransferase, EC 2.7.9.3
   H2O + ATP + Selenide <-> Phosphate + 2 H+ + AMP + Selenophosphate  (cytosol)
   Genes: JBBMFH010000004_1_219
   KEGG R03595; MetaNetX MNXR104322

2. selenophosphate:L-seryl-tRNASec selenium transferase, EC 2.9.1.1
   H+ + Selenophosphate + L-Seryl-tRNA(Sec) <-> Phosphate + L-Selenocysteinyl-tRNA(Sec)  (cytosol)
   Genes: JBBMFH010000024_1_27
   KEGG R08219; MetaNetX MNXR104314

3. L-Serine:tRNA(Ser) ligase (AMP-forming), EC 6.1.1.11
   ATP + L-Serine + tRNA(Ser) <-> PPi + 2 H+ + AMP + L-Seryl-tRNA(Ser)  (cytosol)
   Genes: JBBMFH010000009_1_3
   KEGG R03662; MetaNetX MNXR104350

Subsystem: L-selenocysteine biosynthesis I (bacteria)